Pyruvate Alanine Serine Interconversions in an organism or community that the file does not name
Subsystem of TBhypometabat3180Balanced (celawson87/reverseEcology), a genome-scale metabolic model of an organism or community that the file does not name. It holds 3 reactions and 2 genes.

reaction | equation | compartment | EC | gene rule | PMID
rxn00656: L-Alanine:3-oxopropanoate aminotransferase | L-Alanine + 3-Oxopropanoate ⇌ Pyruvate + beta-Alanine | cytoplasm | 2.6.1.18 | kb|g.234898.CDS.633 | -
rxn00278: L-Alanine:NAD+ oxidoreductase (deaminating) | NAD + H2O + L-Alanine ⇌ H+ + NADH + Pyruvate + NH3 | cytoplasm | 1.4.1.1 | kb|g.234898.CDS.629 | -
rxn02925: L-Alanine:3-oxopropanoate aminotransferase | L-Alanine + 3-Oxo-2-methylpropanoate ⇌ Pyruvate + L-3-Amino-isobutyrate | cytoplasm | 2.6.1.18 | kb|g.234898.CDS.633 | -

Genes: kb|g.234898.CDS.633, kb|g.234898.CDS.629